Cysteine Metabolism in an organism or community that the file does not name
Subsystem of SRR9222178.asm1 (Gibbons-Lab/2021_microbiome_course_data), a genome-scale metabolic model of an organism or community that the file does not name. It holds 14 reactions and 14 genes.
The model file names no subsystems; reactions are grouped by the subsystem or pathway that their identifiers have in BiGG, VMH, KEGG or MetaCyc, so a group may be only a fragment of its pathway.

reaction | equation | compartment | EC | gene rule | PMID
3-sulfino-alanine transaminase (irreversible) | 3-Sulfino-L-alanine + 2-Oxoglutarate + H+ <-> 3-Sulfinopyruvate + L-Glutamate | cytosol | 2.6.1.1 | k141_76_58 or k141_77_14 | -
Alanyl aminopeptidase (cys-gly) | Cys Gly + H2O -> L-Cysteine + Glycine | cytosol | 3.4.11.1, 3.4.11.2, 3.4.11.23, 3.4.13.-, 3.4.13.18 | k141_150_1 or k141_52_81 or k141_72_37 or k141_76_64 or (k141_150_1 and k141_216_2) | -
Cysteine Desulfhydrase | L-Cysteine + H2O -> Hydrogen sulfide + Ammonium + Pyruvate | cytosol | 4.4.1.1, 4.4.1.28, 4.4.1.8 | k141_59_4 | -
Cysteine synthase | O-Acetyl-L-serine + Hydrogen sulfide -> Acetate + L-Cysteine + H+ | cytosol | 2.5.1.47, 2.5.1.65 | k141_189_54 | -
Cysteine desulfurase | L-Cysteine <-> L-Alanine + Sulfur | cytosol | - | k141_76_64 | -
Cysteine transaminase | 2-Oxoglutarate + L-Cysteine -> L-Glutamate + Mercaptopyruvate | cytosol | 2.6.1.1, 2.6.1.3 | k141_76_58 or k141_77_14 or k141_78_126 | -
Cysteine synthase | O-Acetyl-L-serine + Hydrogen sulfide -> Acetate + L-Cysteine + H+ | cytosol | 2.5.1.47, 2.5.1.65 | k141_189_54 | -
ASPA2 | 3-Sulfino-L-alanine + 2-Oxoglutarate + H+ -> 3-Sulfinopyruvate + L-Glutamate | cytosol | - | - | -
Phosphoadenylyl-sulfate reductase (thioredoxin) | 3'-Phosphoadenylyl sulfate + Reduced thioredoxin -> 2 H+ + Adenosine 3',5'-bisphosphate + Sulfite + Oxidized thioredoxin | cytosol | 1.8.4.8 | k141_78_113 | -
3',5'-bisphosphate nucleotidase | H2O + Adenosine 3',5'-bisphosphate -> AMP + Phosphate | cytosol | 3.1.3.7, 3.1.3.97 | k141_118_80 or k141_131_23 | -
Serine O-acetyltransferase | Acetyl-CoA + L-Serine <-> O-Acetyl-L-serine + Coenzyme A | cytosol | 2.3.1.30 | k141_120_5 | -
Cysteine synthase  Thiosulfate | O-Acetyl-L-serine + Reduced thioredoxin + Thiosulfate -> Acetate + L-Cysteine + H+ + Sulfite + Oxidized thioredoxin | cytosol | 2.5.1.47, 2.5.1.49, 4.2.99.8 | k141_189_54 | -
O-acetyl-L-serine sulfhydrylase | O-Acetyl-L-serine + Thiosulfate -> Acetate + S-Sulfo-L-cysteine | cytosol | 2.5.1.47 | k141_189_54 | -
S-sulfo-L-cysteine sulfite lyase | 2 Reduced glutathione + S-Sulfo-L-cysteine -> L-Cysteine + Oxidized glutathione + H+ + Sulfite | cytosol | - | - | -

Genes: k141_76_58, k141_77_14, k141_189_54, k141_150_1, k141_52_81, k141_72_37, k141_76_64, k141_216_2, k141_118_80, k141_131_23, k141_59_4, k141_78_126, k141_78_113, k141_120_5